Alternate Carbon Metabolism in Escherichia coli str. K-12 substr. MG1655
Subsystem of model_glucose_p_ace_ethanol (bioasp/seed2lp), a genome-scale metabolic model of Escherichia coli str. K-12 substr. MG1655. It holds 194 reactions and 178 genes.
The model file names no subsystems; reactions are grouped by the subsystem or pathway that their identifiers have in BiGG, VMH, KEGG or MetaCyc, so a group may be only a fragment of its pathway.

1. Arabinose-5-phosphate isomerase (A5PISO), EC 5.3.1.13
   D-Ribulose 5-phosphate <-> D-Arabinose 5-phosphate  (cytosol)
   Genes: kdsD or gutQ

2. Alpha-amylase (AAMYL)
   1,4-alpha-D-glucan -> Maltohexaose  (cytosol)
   Genes: amyA

3. Amylomaltase (maltohexaose) (AMALT4), EC 2.4.1.25
   Maltose + Maltohexaose -> D-Glucose + Maltoheptaose  (cytosol)
   Genes: malQ

4. D-glucose O-acetyltransferase (GLCATr), EC 2.3.1.79
   Acetyl-CoA + D-Glucose <-> 6-Acetyl-D-glucose + CoA  (cytosol)
   Genes: maa

5. Xylose isomerase (XYLI2), EC 5.3.1.5
   D-Glucose <-> D-Fructose  (cytosol)
   Genes: xylA

6. Hexokinase (D-fructose:ATP) (HEX7), EC 2.7.1.1, 2.7.1.4
   ATP + D-Fructose -> ADP + D-Fructose 6-phosphate + H+  (cytosol)
   Genes: mak

7. Allulose 6-phosphate epimerase (ALLULPE), EC 5.1.3.-
   Allulose 6-phosphate <-> D-Fructose 6-phosphate  (cytosol)
   Genes: alsE

8. D-fructose 6-phosphate phosphatase (F6PP)
   D-Fructose 6-phosphate + H2O -> D-Fructose + Phosphate  (cytosol)
   Genes: ybiV

9. Mannitol-1-phosphate 5-dehydrogenase (M1PD), EC 1.1.1.17
   D-Mannitol 1-phosphate + NAD+ <-> D-Fructose 6-phosphate + H+ + NADH  (cytosol)
   Genes: mtlD

10. Mannose-6-phosphate isomerase (MAN6PI), EC 5.3.1.8
   D-Mannose 6-phosphate <-> D-Fructose 6-phosphate  (cytosol)
   Genes: manA

11. Sorbitol-6-phosphate dehydrogenase (SBTPD), EC 1.1.1.140
   NAD+ + D-Sorbitol 6-phosphate <-> D-Fructose 6-phosphate + H+ + NADH  (cytosol)
   Genes: srlD

12. Maltodextrin glucosidase (maltoheptaose) (MLTG5), EC 3.2.1.20
   H2O + Maltoheptaose -> D-Glucose + Maltohexaose  (cytosol)
   Genes: malZ

13. Maltodextrin glucosidase (maltohexaose) (MLTG4), EC 3.2.1.20
   H2O + Maltohexaose -> D-Glucose + Maltopentaose  (cytosol)
   Genes: malZ

14. Amylomaltase (maltopentaose) (AMALT3), EC 2.4.1.25
   Maltose + Maltopentaose -> D-Glucose + Maltohexaose  (cytosol)
   Genes: malQ

15. Maltodextrin phosphorylase (maltohexaose) (MLTP2), EC 2.4.1.1
   Maltohexaose + Phosphate <-> D-Glucose 1-phosphate + Maltopentaose  (cytosol)
   Genes: malP

16. Maltodextrin phosphorylase (maltopentaose) (MLTP1), EC 2.4.1.1
   Maltopentaose + Phosphate <-> D-Glucose 1-phosphate + Maltotetraose  (cytosol)
   Genes: malP

17. Maltodextrin phosphorylase (maltoheptaose) (MLTP3), EC 2.4.1.1
   Maltoheptaose + Phosphate <-> D-Glucose 1-phosphate + Maltohexaose  (cytosol)
   Genes: malP

18. Phosphoglucomutase (PGMT), EC 5.4.2.2, 5.4.2.8, 5.4.2.5
   D-Glucose 1-phosphate <-> D-Glucose 6-phosphate  (cytosol)
   Genes: yqaB or pgm

19. Fructoselysine phosphate deglycase (FRULYSDG)
   Fructoselysine Phosphate + H2O <-> D-Glucose 6-phosphate + L-Lysine  (cytosol)
   Genes: frlB

20. Alpha,alpha-trehalose-phosphate synthase (UDP-forming) (TRE6PS), EC 2.4.1.15
   D-Glucose 6-phosphate + UDPglucose -> H+ + Alpha,alpha'-Trehalose 6-phosphate + UDP  (cytosol)
   Genes: otsA

21. Trehalose-6-phosphate hydrolase (TRE6PH), EC 3.2.1.93, 3.2.1.122
   H2O + Alpha,alpha'-Trehalose 6-phosphate -> D-Glucose 6-phosphate + D-Glucose  (cytosol)
   Genes: treC

22. Trehalose-phosphatase (TRE6PP), EC 3.1.3.12
   H2O + Alpha,alpha'-Trehalose 6-phosphate -> Phosphate + Trehalose  (cytosol)
   Genes: otsB

23. Alpha,alpha-trehalase (TREH), EC 3.2.1.28
   H2O + Trehalose -> 2 D-Glucose  (cytosol)
   Genes: treF

24. UDPglucose--hexose-1-phosphate uridylyltransferase (UGLT), EC 2.7.7.12
   Alpha-D-Galactose 1-phosphate + UDPglucose <-> D-Glucose 1-phosphate + UDPgalactose  (cytosol)
   Genes: galT

25. UDPglucose 4-epimerase (UDPG4E), EC 5.1.3.2
   UDPglucose <-> UDPgalactose  (cytosol)
   Genes: galE

26. Amylomaltase (maltotetraose) (AMALT2), EC 2.4.1.25
   Maltose + Maltotetraose -> D-Glucose + Maltopentaose  (cytosol)
   Genes: malQ

27. Maltodextrin glucosidase (maltopentaose) (MLTG3), EC 3.2.1.20, 3.2.1.74
   H2O + Maltopentaose -> D-Glucose + Maltotetraose  (cytosol)
   Genes: malZ

28. Maltodextrin glucosidase (maltotetraose) (MLTG2)
   H2O + Maltotetraose -> D-Glucose + Maltotriose  (cytosol)
   Genes: malZ

29. Amylomaltase (maltotriose) (AMALT1), EC 2.4.1.25
   Maltose + Maltotriose -> D-Glucose + Maltotetraose  (cytosol)
   Genes: malQ

30. Maltodextrin glucosidase (maltotriose) (MLTG1), EC 3.2.1.20
   H2O + Maltotriose -> D-Glucose + Maltose  (cytosol)
   Genes: malZ

31. Maltose O-acetyltransferase (MALTATr), EC 2.3.1.79
   Acetyl-CoA + Maltose <-> Acetyl-maltose + CoA  (cytosol)
   Genes: maa

32. Alpha-amylase (periplasm) (AAMYLpp)
   1,4-alpha-D-glucan -> Maltohexaose  (periplasm)
   Genes: malS

33. Arbutin 6-phosphate glucohydrolase (AB6PGH), EC 3.2.1.86
   Arbutin 6-phosphate + H2O -> D-Glucose 6-phosphate + Hydroquinone  (cytosol)
   Genes: bglA

34. 3-hydroxycinnamate hydroxylase (3HCINNMH), EC 1.14.13.127
   3-hydroxycinnamic acid + H+ + NADH + O2 -> 2,3-dihydroxicinnamic acid + H2O + NAD+  (cytosol)
   Genes: mhpA

35. 2,3-dihydroxycinnamate 1,2-dioxygenase (DHCINDO), EC 1.13.11.16
   2,3-dihydroxicinnamic acid + O2 -> H+ + 2-hydroxy-6-ketononatrienedioate  (cytosol)
   Genes: mhpB

36. 2-hydroxy-6-ketononotrienedioate hydrolase (HKNTDH), EC 3.7.1.14
   H2O + 2-hydroxy-6-ketononatrienedioate -> Fumarate + H+ + 2-Oxopent-4-enoate  (cytosol)
   Genes: mhpC

37. 2-oxopent-4-enoate hydratase (OP4ENH), EC 4.2.1.80
   H2O + 2-Oxopent-4-enoate -> 4-Hydroxy-2-oxopentanoate  (cytosol)
   Genes: mhpD

38. 4-hydroxy-2-oxopentanoate aldolase (HOPNTAL), EC 4.1.3.39, 4.1.2.n4
   4-Hydroxy-2-oxopentanoate -> Acetaldehyde + Pyruvate  (cytosol)
   Genes: mhpE

39. Aldehyde dehydrogenase (acetaldehyde, NAD) (ALDD2x), EC 1.2.1.3, 1.2.1.5
   Acetaldehyde + H2O + NAD+ -> Acetate + 2 H+ + NADH  (cytosol)
   Genes: puuC

40. Aldehyde dehydrogenase (acetaldehyde, NADP) (ALDD2y), EC 1.2.1.4, 1.2.1.-, 1.2.1.5
   Acetaldehyde + H2O + NADP+ -> Acetate + 2 H+ + NADPH  (cytosol)
   Genes: aldB

41. 2-dehydro-3-deoxy-6-phosphogalactonate aldolase (DDPGALA), EC 4.1.2.21, 4.1.2.55
   2-Dehydro-3-deoxy-D-galactonate 6-phosphate <-> Glyceraldehyde 3-phosphate + Pyruvate  (cytosol)
   Genes: dgoA

42. Tagatose-bisphosphate aldolase (TGBPA), EC 4.1.2.40
   D-Tagatose 1,6-biphosphate <-> Dihydroxyacetone phosphate + Glyceraldehyde 3-phosphate  (cytosol)
   Genes: (kbaZ and kbaY) or (gatZ and gatY)

43. L-fuculose 1-phosphate aldolase (FCLPA), EC 4.1.2.17
   L-Fuculose 1-phosphate <-> Dihydroxyacetone phosphate + L-Lactaldehyde  (cytosol)
   Genes: ygbL or fucA

44. Glycerol-3-phosphate dehydrogenase (NADP) (G3PD2), EC 1.1.1.94
   Glycerol 3-phosphate + NADP+ <-> Dihydroxyacetone phosphate + H+ + NADPH  (cytosol)
   Genes: gpsA

45. Rhamnulose-1-phosphate aldolase (RMPA), EC 4.1.2.19
   L-Rhamnulose 1-phosphate <-> Dihydroxyacetone phosphate + L-Lactaldehyde  (cytosol)
   Genes: rhaD

46. Lactaldehyde dehydrogenase (LCADi), EC 1.2.1.22
   H2O + L-Lactaldehyde + NAD+ -> 2 H+ + L-Lactate + NADH  (cytosol)
   Genes: aldA

47. Lacaldehyde reductase (S-propane-1,2-diol forming) (LCARS), EC 1.1.1.77
   H+ + L-Lactaldehyde + NADH <-> (S)-Propane-1,2-diol + NAD+  (cytosol)
   Genes: fucO

48. Methylisocitrate lyase (MCITL2), EC 4.1.3.30
   Methylisocitrate <-> Pyruvate + Succinate  (cytosol)
   Genes: prpB

49. Propanoyl-CoA: succinate CoA-transferase (PPCSCT), EC 2.8.3.1
   Propanoyl-CoA + Succinate -> Propionate (n-C3:0) + Succinyl-CoA  (cytosol)
   Genes: scpC

50. Acetate-CoA ligase (ADP-forming) (ACCOAL), EC 6.2.1.13
   ATP + CoA + Propionate (n-C3:0) -> ADP + Phosphate + Propanoyl-CoA  (cytosol)
   Genes: acs

51. 2-methylcitrate synthase (MCITS), EC 2.3.3.5
   H2O + Oxaloacetate + Propanoyl-CoA -> 2-Methylcitrate + CoA + H+  (cytosol)
   Genes: prpC

52. 2-methylcitrate dehydratase (MCITD), EC 4.2.1.79
   2-Methylcitrate -> Cis-2-Methylaconitate + H2O  (cytosol)
   Genes: prpD

53. 2-methylisocitrate dehydratase (MICITDr), EC 4.2.1.99
   Cis-2-Methylaconitate + H2O <-> Methylisocitrate  (cytosol)
   Genes: acnB

54. Phosphate acetyltransferase (PTA2), EC 2.3.1.8, 2.3.1.222
   Phosphate + Propanoyl-CoA -> CoA + Propanoyl phosphate  (cytosol)
   Genes: pta

55. Propionate kinase (PPAKr), EC 2.7.2.15
   ADP + Propanoyl phosphate <-> ATP + Propionate (n-C3:0)  (cytosol)
   Genes: tdcD

56. Methylmalonyl-CoA mutase (MMM)
   Succinyl-CoA -> (S)-Methylmalonyl-CoA  (cytosol)
   Genes: scpA

57. Methylmalonyl-CoA decarboxylase (MMCD), EC 4.1.1.9, 4.1.1.41
   H+ + (S)-Methylmalonyl-CoA -> CO2 + Propanoyl-CoA  (cytosol)
   Genes: scpB

58. 3-(3-hydroxy-phenyl)propionate hydroxylase (3HPPPNH), EC 1.14.13.127
   3-(3-hydroxy-phenyl)propionate + H+ + NADH + O2 -> 3-(2,3-Dihydroxyphenyl)propanoate + H2O + NAD+  (cytosol)
   Genes: mhpA

59. 2,3-dihydroxypheylpropionate 1,2-dioxygenase (HPPPNDO), EC 1.13.11.16
   3-(2,3-Dihydroxyphenyl)propanoate + O2 -> H+ + 2-Hydroxy-6-oxonona-2,4-diene-1,9-dioate  (cytosol)
   Genes: mhpB

60. 2-hydroxy-6-ketonona-2,4-dienedioic acid hydrolase (HKNDDH), EC 3.7.1.14
   H2O + 2-Hydroxy-6-oxonona-2,4-diene-1,9-dioate -> H+ + 2-Oxopent-4-enoate + Succinate  (cytosol)
   Genes: mhpC

61. N-acetylmuramate 6-phosphate hydrolase (ACM6PH), EC 4.2.1.126
   N-acetylmuramate 6-phosphate + H2O -> N-Acetyl-D-glucosamine 6-phosphate + D-Lactate  (cytosol)
   Genes: murQ

62. N-acetylglucosamine-6-phosphate deacetylase (AGDC), EC 3.5.1.25
   N-Acetyl-D-glucosamine 6-phosphate + H2O -> Acetate + D-Glucosamine 6-phosphate  (cytosol)
   Genes: nagA

63. Glucosamine-6-phosphate deaminase (G6PDA), EC 3.5.99.6
   D-Glucosamine 6-phosphate + H2O -> D-Fructose 6-phosphate + Ammonium  (cytosol)
   Genes: nagB

64. N-acetylmannosamine 6-phosphate epimerase (AMANAPEr), EC 5.1.3.9
   N-Acetyl-D-mannosamine 6-phosphate <-> N-Acetyl-D-glucosamine 6-phosphate  (cytosol)
   Genes: nanE

65. N-Acetylneuraminate lyase (ACNML), EC 4.1.3.3
   N-Acetylneuraminate -> N-Acetyl-D-mannosamine + Pyruvate  (cytosol)
   Genes: nanA

66. N-acetyl-D-mannosamine kinase (AMANK), EC 2.7.1.60
   N-Acetyl-D-mannosamine + ATP -> N-Acetyl-D-mannosamine 6-phosphate + ADP + H+  (cytosol)
   Genes: nanK

67. Adenosine hydrolase (ADNUC), EC 3.2.2.8, 3.2.2.7, 3.2.2.1
   Adenosine + H2O -> Adenine + D-Ribose  (cytosol)
   Genes: rihC

68. Ribokinase (RBK), EC 2.7.1.15
   ATP + D-Ribose -> ADP + H+ + Alpha-D-Ribose 5-phosphate  (cytosol)
   Genes: rbsK

69. Phosphopentomutase (PPM), EC 5.4.2.7, 5.4.2.2
   Alpha-D-Ribose 1-phosphate <-> Alpha-D-Ribose 5-phosphate  (cytosol)
   Genes: yhfW or deoB

70. Ribose 5-phosphate phosphatase (R5PP)
   H2O + Alpha-D-Ribose 5-phosphate -> Phosphate + D-Ribose  (cytosol)
   Genes: ybiV

71. Alcohol dehydrogenase (glycerol) (ALCD19), EC 1.1.1.72, 1.1.1.21
   D-Glyceraldehyde + H+ + NADH <-> Glycerol + NAD+  (cytosol)
   Genes: frmA

72. Glycerol dehydrogenase (GLYCDx), EC 1.1.1.6
   Glycerol + NAD+ -> Dihydroxyacetone + H+ + NADH  (cytosol)
   Genes: gldA

73. Dihydroxyacetone phosphotransferase (DHAPT), EC 2.7.1.121
   Dihydroxyacetone + Phosphoenolpyruvate -> Dihydroxyacetone phosphate + Pyruvate  (cytosol)
   Genes: dhaK and dhaL and dhaM and ptsH and ptsI

74. Glycerol kinase (GLYK), EC 2.7.1.30
   ATP + Glycerol -> ADP + Glycerol 3-phosphate + H+  (cytosol)
   Genes: glpK

75. Glycerol-3-phosphatase (G3PT), EC 3.1.3.2, 3.1.3.21
   Glycerol 3-phosphate + H2O -> Glycerol + Phosphate  (cytosol)
   Genes: ybiV

76. Aldehyde dehydrogenase (phenylacetaldehyde, NAD) (ALDD19xr), EC 1.2.1.5, 1.2.1.39
   H2O + NAD+ + Phenylacetaldehyde <-> 2 H+ + NADH + Phenylacetic acid  (cytosol)
   Genes: feaB

77. Phenylacetate-CoA ligase (PACCOAL), EC 6.2.1.30
   ATP + CoA + Phenylacetic acid -> AMP + Phenylacetyl-CoA + Diphosphate  (cytosol)
   Genes: paaK

78. Ring 1,2-phenylacetyl-CoA epoxidase (NADPH) (PACCOAE)
   H+ + NADPH + O2 + Phenylacetyl-CoA -> H2O + NADP+ + Ring 1,2-epoxyphenylacetyl-CoA  (cytosol)
   Genes: paaA and paaB and paaC and paaD and paaE

79. Ring 1,2-epoxyphenylacetyl-CoA isomerase (oxepin-CoA forming) (REPHACCOAI)
   Ring 1,2-epoxyphenylacetyl-CoA <-> 2-oxepin-2(3H)-ylideneacetyl-CoA  (cytosol)
   Genes: paaG

80. Oxepin-CoA hydrolase/ 3-oxo-5,6-dehydrosuberyl-CoA semialdehyde dehydrogenase (NADP+) (OXCOAHDH)
   2-oxepin-2(3H)-ylideneacetyl-CoA + 2 H2O + NADP+ -> 3-oxo-5,6-dehydrosuberyl-CoA + 2 H+ + NADPH  (cytosol)
   Genes: paaZ

81. 3-oxo-5,6-dehydrosuberyl-CoA thiolase (OXDHCOAT), EC 2.3.1.223
   3-oxo-5,6-dehydrosuberyl-CoA + CoA -> 2,3-dehydroadipyl-CoA + Acetyl-CoA  (cytosol)
   Genes: paaG and paaJ

82. 2,3-dehydroadipyl-CoA hydratase (DHACOAH), EC 4.2.1.17
   2,3-dehydroadipyl-CoA + H2O <-> (3S)-3-Hydroxyadipyl-CoA  (cytosol)
   Genes: paaF

83. 3-hydroxyadipyl-CoA dehydrogenase (NAD+) (HADPCOADH3), EC 1.1.1.35, 1.1.1.157
   (3S)-3-Hydroxyadipyl-CoA + NAD+ <-> H+ + NADH + 3-Oxoadipyl-CoA  (cytosol)
   Genes: paaH

84. Acetyl-CoA:acetoacetyl-CoA transferase (ACACCT), EC 2.8.3.9, 2.8.3.8
   Acetoacetate + Acetyl-CoA -> Acetoacetyl-CoA + Acetate  (cytosol)
   Genes: atoD and atoA

85. Acetyl-CoA:butyrate-CoA transferase (BUTCT), EC 2.8.3.8
   Acetyl-CoA + Butyrate (n-C4:0) -> Acetate + Butanoyl-CoA  (cytosol)
   Genes: atoD and atoA

86. Acetyl-CoA:hexanoate-CoA transferase (HXCT), EC 2.8.3.8
   Acetyl-CoA + Hexanoate (n-C6:0) -> Acetate + Hexanoyl-CoA (n-C6:0CoA)  (cytosol)
   Genes: atoD and atoA

87. Aldehyde dehydrogenase (propanal, NADP) (ALDD3y)
   H2O + NADP+ + Propanal -> 2 H+ + NADPH + Propionate (n-C3:0)  (cytosol)
   Genes: aldB

88. Aldehyde dehydrogenase (butanal, NAD) (ALDD4)
   Butanal + H2O + NAD+ -> Butyrate (n-C4:0) + 2 H+ + NADH  (cytosol)

89. Allose kinase (ALLK), EC 2.7.1.55
   D-Allose + ATP -> ADP + D-Allose 6-phosphate + H+  (cytosol)
   Genes: alsK

90. Allose 6-phosphate isomerase (ALLPI), EC 5.3.1.6
   D-Allose 6-phosphate <-> Allulose 6-phosphate  (cytosol)
   Genes: rpiB

91. Allantoate amidohydrolase (ALLTAMH), EC 3.5.3.9
   Allantoate + 2 H2O + 2 H+ -> CO2 + 2 Ammonium + (-)-Ureidoglycolate  (cytosol)
   Genes: allC

92. Ureidoglycolate dehydrogenase (URDGLYCD), EC 1.1.1.154, 1.1.1.350
   NAD+ + (-)-Ureidoglycolate -> H+ + NADH + Oxalureate  (cytosol)
   Genes: allD

93. Altronate hydrolase (ALTRH), EC 4.2.1.7
   D-Altronate -> 2-Dehydro-3-deoxy-D-gluconate + H2O  (cytosol)
   Genes: uxaA

94. 2-dehydro-3-deoxygluconokinase (DDGLK), EC 2.7.1.45, 2.7.1.178
   2-Dehydro-3-deoxy-D-gluconate + ATP -> 2-Dehydro-3-deoxy-D-gluconate 6-phosphate + ADP + H+  (cytosol)
   Genes: kdgK

95. Cinnamate dioxygenase (CINNDO), EC 1.14.12.19
   Trans-Cinnamate + H+ + NADH + O2 -> Cis-3-(3-carboxyethenyl)-3,5-cyclohexadiene-1,2-diol + NAD+  (cytosol)
   Genes: hcaE and hcaF and hcaC and hcaD

96. 2,3-dihydroxycinnamate dehydrogenase (DHCIND), EC 1.3.1.87
   Cis-3-(3-carboxyethenyl)-3,5-cyclohexadiene-1,2-diol + NAD+ -> 2,3-dihydroxicinnamic acid + H+ + NADH  (cytosol)
   Genes: hcaB

97. L-arabinose isomerase (ARAI), EC 5.3.1.4, 5.3.1.5
   L-Arabinose <-> L-Ribulose  (cytosol)
   Genes: araA

98. L-ribulokinase (L-ribulose) (RBK_L1), EC 2.7.1.16
   ATP + L-Ribulose -> ADP + H+ + L-Ribulose 5-phosphate  (cytosol)
   Genes: araB

99. L-ribulose-phosphate 4-epimerase (RBP4E), EC 5.1.3.4
   L-Ribulose 5-phosphate <-> D-Xylulose 5-phosphate  (cytosol)
   Genes: ulaF or sgbE or araD

100. Cytidine hydrolase (CYTDH), EC 3.2.2.3, 3.2.2.8
   Cytidine + H2O -> Cytosine + D-Ribose  (cytosol)
   Genes: rihB or rihA or rihC

101. 2,3-diaminopropionate amonnia lyase (DAPAL), EC 4.3.1.15
   2,3-diaminopropionate + H2O -> 2 Ammonium + Pyruvate  (cytosol)
   Genes: ygeX

102. Diacetylchitobiose-6-phosphate hydrolase (DC6PH)
   Diacetylchitobiose-6-phosphate + H2O -> N-Acetyl-D-glucosamine 6-phosphate + N-Acetyl-D-glucosamine  (cytosol)
   Genes: chbF

103. Beta-fructofuranosidase (FFSD), EC 3.2.1.26
   H2O + Sucrose 6-phosphate -> D-Fructose + D-Glucose 6-phosphate  (cytosol)

104. 2,3 dioxo-L-gulonate reductase (DOGULNR), EC 1.1.1.130
   2,3-Dioxo-L-gulonate + H+ + NADH -> 3-Dehydro-L-gulonate + NAD+  (cytosol)
   Genes: yiaK

105. 3-keto-L-gulonate kinase (3KGK), EC 2.7.1.53
   3-Dehydro-L-gulonate + ATP -> 3-keto-L-gulonate-6-phosphate + ADP + H+  (cytosol)
   Genes: lyxK

106. 3-keto-L-gulonate 6-phosphate decarboxylase (KG6PDC), EC 4.1.1.85
   3-keto-L-gulonate-6-phosphate + H+ -> CO2 + L-Xylulose 5-phosphate  (cytosol)
   Genes: ulaD or sgbH

107. L-xylulose 5-phosphate 3-epimerase (X5PL3E), EC 5.-.-.-, 5.1.3.22
   L-Xylulose 5-phosphate -> L-Ribulose 5-phosphate  (cytosol)
   Genes: ulaE

108. Dihydropteridine reductase (DHPTDNR), EC 1.5.1.34
   6,7-Dihydropteridine + 3 H+ + NADPH -> NADP+ + 5,6,7,8-tetrahydropteridine  (cytosol)
   Genes: nfsB Closed in the default model.

109. Dihydropteridine reductase (NADH) (DHPTDNRN), EC 1.5.1.34
   6,7-Dihydropteridine + 3 H+ + NADH -> NAD+ + 5,6,7,8-tetrahydropteridine  (cytosol)
   Genes: nfsB Closed in the default model.

110. D(-)-tartrate dehydratase (DTARTD), EC 4.2.1.81
   D-tartrate -> H2O + Oxaloacetate  (cytosol)
   Genes: fumB

111. 2,5-diketo-D-gluconate reductase (DKGLCNR1)
   2,5-diketo-D-gluconate + H+ + NADPH -> 2-Dehydro-L-gulonate + NADP+  (cytosol)
   Genes: dkgB or dkgA

112. 2-Dehydro-L-gulonate reductase to gluconate (NADH) (2DGULRGx)
   2-Dehydro-L-gulonate + H+ + NADH -> D-Gluconate + NAD+  (cytosol)
   Genes: ghrB

113. 5-dehydro-D-gluconate reductase (5DGLCNR), EC 1.1.1.69
   5-Dehydro-D-gluconate + H+ + NADPH <-> D-Gluconate + NADP+  (cytosol)
   Genes: idnO

114. Gluconokinase (GNK), EC 2.7.1.12
   ATP + D-Gluconate -> 6-Phospho-D-gluconate + ADP + H+  (cytosol)
   Genes: idnK or gntK

115. 2-Dehydro-L-gulonate reductase to gluconate (NADPH) (2DGULRGy)
   2-Dehydro-L-gulonate + H+ + NADPH -> D-Gluconate + NADP+  (cytosol)
   Genes: ghrB

116. 2-dehydro-L-gulonate reductase (NADH) (2DGULRx)
   2-Dehydro-L-gulonate + H+ + NADH -> L-Idonate + NAD+  (cytosol)
   Genes: ghrB

117. L-idonate 5-dehydrogenase (IDOND), EC 1.1.1.264, 1.1.1.366
   5-Dehydro-D-gluconate + H+ + NADH <-> L-Idonate + NAD+  (cytosol)
   Genes: idnD

118. 2-dehydro-L-gulonate reductase (NADPH) (2DGULRy)
   2-Dehydro-L-gulonate + H+ + NADPH -> L-Idonate + NADP+  (cytosol)
   Genes: ghrB

119. 2,5-diketo-D-gluconate reductase (NADH) (DKGLCNR2x)
   2,5-diketo-D-gluconate + H+ + NADH -> 5-Dehydro-D-gluconate + NAD+  (cytosol)
   Genes: ghrB

120. L-indonate 5-dehydrogenase (NADP) (IDOND2), EC 1.1.1.264
   5-Dehydro-D-gluconate + H+ + NADPH -> L-Idonate + NADP+  (cytosol)
   Genes: idnD

121. 2,5-diketo-D-gluconate reductase (NADPH) (DKGLCNR2y), EC 1.1.1.215
   2,5-diketo-D-gluconate + H+ + NADPH -> 5-Dehydro-D-gluconate + NADP+  (cytosol)
   Genes: ghrB

122. L-ascorbate 6-phosphate lactonase (ASCBPL), EC 3.1.1.-
   L-ascorbate-6-phosphate + H2O -> 3-keto-L-gulonate-6-phosphate + H+  (cytosol)
   Genes: ulaG

123. Fructose-1-phosphate kinase (FRUK), EC 2.7.1.56
   ATP + D-Fructose 1-phosphate -> ADP + D-Fructose 1,6-bisphosphate + H+  (cytosol)
   Genes: fruK

124. Fructoselysine 3-epimerase (FRULYSE)
   Psicoselysine <-> Fructoselysine  (cytosol)
   Genes: frlC

125. Fructoselysine Kinase (FRULYSK)
   ATP + Fructoselysine -> ADP + Fructoselysine Phosphate + H+  (cytosol)
   Genes: frlD

126. Glycerol-2-phosphate phosphatase (G2PP), EC 3.1.3.19
   Glycerol 2-phosphate + H2O -> Glycerol + Phosphate  (cytosol)
   Genes: suhB

127. Glycerol 2-phosphate phosphatase (periplasmic) (G2PPpp), EC 3.1.3.19
   Glycerol 2-phosphate + H2O -> Glycerol + Phosphate  (periplasm)
   Genes: aphA

128. L-fucose isomerase (FCI), EC 5.3.1.3
   L-Fucose <-> L-fuculose  (cytosol)
   Genes: fucI

129. L-fuculokinase (FCLK), EC 2.7.1.51
   ATP + L-fuculose -> ADP + L-Fuculose 1-phosphate + H+  (cytosol)
   Genes: fucK

130. Galactarate dehydratase (GALCTD), EC 4.2.1.42
   D-Galactarate -> 5-Dehydro-4-deoxy-D-glucarate + H2O  (cytosol)
   Genes: garD

131. 5-dehydro-4-deoxyglucarate aldolase (GLCRAL), EC 4.1.2.20
   5-Dehydro-4-deoxy-D-glucarate -> 2-Hydroxy-3-oxopropanoate + Pyruvate  (cytosol)
   Genes: garL

132. Hydroxypyruvate isomerase (HPYRI), EC 5.3.1.22
   Hydroxypyruvate <-> 2-Hydroxy-3-oxopropanoate  (cytosol)
   Genes: hyi

133. Tartronate semialdehyde reductase (TRSARr), EC 1.1.1.60
   2-Hydroxy-3-oxopropanoate + H+ + NADH <-> (R)-Glycerate + NAD+  (cytosol)
   Genes: glxR or garR

134. L-galactonate oxidoreductase (GALCTLO), EC 1.1.1.
   L-Galactonate + NAD+ -> H+ + NADH + D-Tagaturonate  (cytosol)
   Genes: lgoD

135. Glucuronate isomerase (D-galacturonate) (GUI2), EC 5.3.1.12
   D-Galacturonate <-> D-Tagaturonate  (cytosol)
   Genes: uxaC

136. Tagaturonate reductase (TAGURr), EC 1.1.1.58
   D-Altronate + NAD+ <-> H+ + NADH + D-Tagaturonate  (cytosol)
   Genes: uxaB

137. Galactonate dehydratase (GALCTND), EC 4.2.1.140, 4.2.1.6
   D-Galactonate -> 2-Dehydro-3-deoxy-D-galactonate + H2O  (cytosol)
   Genes: dgoD

138. 2-dehydro-3-deoxygalactonokinase (DDGALK), EC 2.7.1.58, 2.7.1.178
   2-Dehydro-3-deoxy-D-galactonate + ATP -> 2-Dehydro-3-deoxy-D-galactonate 6-phosphate + ADP + H+  (cytosol)
   Genes: dgoK

139. Glucarate dehydratase (GLCRD), EC 4.2.1.40
   D-Glucarate -> 5-Dehydro-4-deoxy-D-glucarate + H2O  (cytosol)
   Genes: gudX or gudD

140. Aldose-1-epimerase (GALM2pp), EC 5.1.3.3
   Beta D-Galactose -> D-Galactose  (periplasm)
   Genes: galM

141. A-galactosidase (melibiose) (GALS3), EC 3.2.1.22
   H2O + Melibiose -> D-Galactose + D-Glucose  (cytosol)
   Genes: melA

142. Galactokinase (GALKr), EC 2.7.1.6
   ATP + D-Galactose <-> ADP + Alpha-D-Galactose 1-phosphate + H+  (cytosol)
   Genes: wcaK or galK

143. Galactitol-1-phosphate dehydrogenase (GLTPD), EC 1.1.1.251
   Galactitol 1-phosphate + NAD+ <-> H+ + NADH + D-Tagatose 6-phosphate  (cytosol)
   Genes: gatD

144. Phosphofructokinase (PFK_2), EC 2.7.1.11, 2.7.1.144, 2.7.1.56
   ATP + D-Tagatose 6-phosphate -> ADP + H+ + D-Tagatose 1,6-biphosphate  (cytosol)
   Genes: pfkA

145. Glucuronate isomerase (D-glucuronate) (GUI1), EC 5.3.1.12
   D-Glucuronate <-> D-Fructuronate  (cytosol)
   Genes: uxaC

146. Mannonate oxidoreductase (MANAO), EC 1.1.1.57
   D-Mannonate + NAD+ <-> D-Fructuronate + H+ + NADH  (cytosol)
   Genes: uxuB

147. Hydroxypyruvate reductase (NADH) (HPYRRx), EC 1.1.1.26, 1.1.1.29, 1.1.1.81
   H+ + Hydroxypyruvate + NADH -> (R)-Glycerate + NAD+  (cytosol)
   Genes: ghrA or ghrB

148. Hydroxypyruvate reductase (NADPH) (HPYRRy), EC 1.1.1.79, 1.1.1.81
   H+ + Hydroxypyruvate + NADPH -> (R)-Glycerate + NADP+  (cytosol)
   Genes: ghrA or ghrB

149. B-galactosidase (LACZ), EC 3.2.1.23, 3.2.1.108
   H2O + Lactose -> D-Galactose + D-Glucose  (cytosol)
   Genes: lacZ

150. B-galactosidase (LACZpp), EC 3.2.1.23, 3.2.1.108
   H2O + Lactose -> D-Galactose + D-Glucose  (periplasm)
   Genes: bglX

151. Lyxose isomerase (LYXI), EC 5.3.1.-
   L-Lyxose -> L-Xylulose  (cytosol)
   Genes: rhaA

152. L-xylulokinase (XYLK2), EC 2.7.1.53
   ATP + L-Xylulose -> ADP + H+ + L-Xylulose 5-phosphate  (cytosol)
   Genes: araB or lyxK

153. Malate decarboxylating oxidoreductase (decarboxylating) (MALDDH), EC 1.1.1.83
   D-Malate + NAD+ -> CO2 + NADH + Pyruvate  (cytosol)
   Genes: dmlA

154. 2-O-alpha-mannosyl-6-phosphate-D-glycerate hydrolase (MANPGH), EC 3.2.1.170
   H2O + 2(alpha-D-Mannosyl-6-phosphate)-D-glycerate -> (R)-Glycerate + D-Mannose 6-phosphate  (cytosol)
   Genes: mngB

155. Mannose 6-phosphate phosphatase (MN6PP)
   H2O + D-Mannose 6-phosphate -> D-Mannose + Phosphate  (cytosol)
   Genes: ybiV

156. Hexokinase (D-mannose:ATP) (HEX4), EC 2.7.1.1, 2.7.1.7
   ATP + D-Mannose -> ADP + H+ + D-Mannose 6-phosphate  (cytosol)

157. Phosphomannomutase (PMANM), EC 5.4.2.8
   D-Mannose 1-phosphate <-> D-Mannose 6-phosphate  (cytosol)
   Genes: cpsG

158. D-mannonate hydrolyase (MNNH), EC 4.2.1.8
   D-Mannonate -> 2-Dehydro-3-deoxy-D-gluconate + H2O  (cytosol)
   Genes: uxuA

159. 2-Oxobutanoate formate lyase (OBTFL), EC 2.3.1.54
   2-Oxobutanoate + CoA -> Formate + Propanoyl-CoA  (cytosol)
   Genes: (pflA and pflB and grcA) or (pflA and pflB) or (pflA and tdcE)

160. Formyl-CoA Transferase (FORCT), EC 2.8.3.16
   Formyl-CoA(4-) + Oxalate <-> Formate + Oxalyl-CoA  (cytosol)
   Genes: frc

161. Oxalyl-CoA decarboxylase (OXCDC), EC 4.1.1.8
   H+ + Oxalyl-CoA -> CO2 + Formyl-CoA(4-)  (cytosol)
   Genes: oxc

162. Phosphoglycolate phosphatase (PGLYCP), EC 3.1.3.18
   2-Phosphoglycolate + H2O -> Glycolate + Phosphate  (cytosol)
   Genes: gph

163. Glycolate oxidase (GLYCTO2)
   Glycolate + Ubiquinone-8 -> Glyoxylate + Ubiquinol-8  (cytosol)
   Genes: glcD and glcF and glcE

164. Glycolate oxidase (GLYCTO3)
   Glycolate + Menaquinone 8 -> Glyoxylate + Menaquinol 8  (cytosol)
   Genes: glcD and glcF and glcE

165. Glycolate oxidase (GLYCTO4)
   2-Demethylmenaquinone 8 + Glycolate -> 2-Demethylmenaquinol 8 + Glyoxylate  (cytosol)
   Genes: glcD and glcF and glcE

166. Phytase (periplasm) (PHYTSpp)
   6 H2O + Myo-Inositol hexakisphosphate -> Myo-Inositol + 6 Phosphate  (periplasm)
   Genes: appA

167. Phosphopentomutase 2 (deoxyribose) (PPM2), EC 5.4.2.7
   2-Deoxy-D-ribose 1-phosphate <-> 2-Deoxy-D-ribose 5-phosphate  (cytosol)
   Genes: deoB

168. Deoxyribose-phosphate aldolase (DRPA), EC 4.1.2.4
   2-Deoxy-D-ribose 5-phosphate -> Acetaldehyde + Glyceraldehyde 3-phosphate  (cytosol)
   Genes: deoC

169. Phenylpropanoate Dioxygenase (PPPNDO), EC 1.14.12.19
   H+ + NADH + O2 + Phenylpropanoate -> Cis-3-(3-carboxyethyl)-3,5-cyclohexadiene-1,2-diol + NAD+  (cytosol)
   Genes: hcaE and hcaF and hcaC and hcaD

170. 2,3-dihydroxyphenylpropionate dehydrogenase (DHPPD), EC 1.3.1.87
   Cis-3-(3-carboxyethyl)-3,5-cyclohexadiene-1,2-diol + NAD+ -> 3-(2,3-Dihydroxyphenyl)propanoate + H+ + NADH  (cytosol)
   Genes: hcaB

171. Ribose 1-phosphokinase (R1PK)
   ATP + Alpha-D-Ribose 1-phosphate -> ADP + H+ + D-Ribose 1,5-bisphosphate  (cytosol)

172. Ribose-1,5-bisphosphokinase (R15BPK), EC 2.7.4.23
   ATP + D-Ribose 1,5-bisphosphate -> ADP + 5-Phospho-alpha-D-ribose 1-diphosphate  (cytosol)
   Genes: phnN

173. Ribose 5-phosphate phosphatase (R5PPpp)
   H2O + Alpha-D-Ribose 5-phosphate -> Phosphate + D-Ribose  (periplasm)
   Genes: aphA

174. L(+)-tartrate dehydratase (TARTD), EC 4.2.1.32
   L-tartrate -> H2O + Oxaloacetate  (cytosol)
   Genes: ttdA and ttdB

175. Taurine dioxygenase (TAUDO), EC 1.14.11.17
   2-Oxoglutarate + O2 + Taurine -> Aminoacetaldehyde + CO2 + H+ + Sulfite + Succinate  (cytosol)
   Genes: tauD

176. Alpha,alpha-trehalase (periplasm) (TREHpp), EC 3.2.1.28
   H2O + Trehalose -> 2 D-Glucose  (periplasm)
   Genes: treA

177. UDP-N-acetyl-D-galactosamine pyrophosphohydrolase (periplasm) (UACGALPpp), EC 3.6.1.45
   H2O + UDP-N-acetyl-D-galactosamine -> N-Acetyl-D-galactosamine 1-phosphate + 2 H+ + UMP  (periplasm)
   Genes: ushA

178. N-acetyl-D-galactosamine 1-phosphatase (periplasm) (ACGAL1PPpp), EC 3.1.3.10
   N-Acetyl-D-galactosamine 1-phosphate + H2O -> N-Acetyl-D-galactosamine + Phosphate  (periplasm)

179. Uridine hydrolase (URIH), EC 3.2.2.3
   H2O + Uridine -> D-Ribose + Uracil  (cytosol)
   Genes: rihB or rihA or rihC

180. UDP-N-acetyl-D-glucosamine pyrophosphohydrolase (periplasm) (UACGAMPpp), EC 3.6.1.45
   H2O + UDP-N-acetyl-D-glucosamine -> N-Acetyl-D-glucosamine 1-phosphate + 2 H+ + UMP  (periplasm)
   Genes: ushA

181. N-acetyl-D-glucosamine 1-phosphatase (periplasm) (ACGAM1PPpp), EC 3.1.3.10
   N-Acetyl-D-glucosamine 1-phosphate + H2O -> N-Acetyl-D-glucosamine + Phosphate  (periplasm)

182. UDPgalactose pyrophosphohydrolase (UDPGALPpp), EC 3.6.1.45
   H2O + UDPgalactose -> Alpha-D-Galactose 1-phosphate + 2 H+ + UMP  (periplasm)
   Genes: ushA

183. D-galactose 1-phosphatase (GAL1PPpp), EC 3.1.3.94
   Alpha-D-Galactose 1-phosphate + H2O -> D-Galactose + Phosphate  (periplasm)
   Genes: agp

184. Xylose isomerase (XYLI1), EC 5.3.1.5
   D-Xylose <-> D-Xylulose  (cytosol)
   Genes: xylA

185. Xylulokinase (XYLK), EC 2.7.1.17
   ATP + D-Xylulose -> ADP + H+ + D-Xylulose 5-phosphate  (cytosol)
   Genes: araB or xylB

186. UDPglucose pyrophosphohydrolase (UDPGPpp), EC 3.6.1.8, 3.6.1.45, 3.6.1.9
   H2O + UDPglucose -> D-Glucose 1-phosphate + 2 H+ + UMP  (periplasm)
   Genes: ushA

187. L-rhamnose isomerase (RMI), EC 5.3.1.14
   L-Rhamnose <-> L-Rhamnulose  (cytosol)
   Genes: rhaA

188. Rhamnulokinase (RMK), EC 2.7.1.5
   ATP + L-Rhamnulose -> ADP + H+ + L-Rhamnulose 1-phosphate  (cytosol)
   Genes: rhaB

189. UDP-D-glucuronate pyrophosphohydrolase (periplasm) (UGLCURPpp)
   H2O + UDP-D-glucuronate -> D-Glucuronate 1-phosphate + 2 H+ + UMP  (periplasm)
   Genes: ushA

190. Glucuronate 1-phosphate phosphatase (periplasm) (GUR1PPpp)
   D-Glucuronate 1-phosphate + H2O -> D-Glucuronate + Phosphate  (periplasm)

191. Gamma glutamyl putrescine synthase (GGPTRCS), EC 6.3.1.11
   ATP + L-Glutamate + Putrescine -> ADP + Gamma-glutamyl-putrescine + H+ + Phosphate  (cytosol)
   Genes: puuA

192. Gamma glutamyl putrescine oxidase (GGPTRCO)
   Gamma-glutamyl-putrescine + H2O + O2 -> Gamma-glutamyl-gamma-butyraldehyde + Hydrogen peroxide + Ammonium  (cytosol)
   Genes: puuB

193. Gamma-glutamyl-gamma aminobutyric acid dehydrogenase (GGGABADr), EC 1.2.1.-
   Gamma-glutamyl-gamma-butyraldehyde + H2O + NADP+ <-> Gamma-glutamyl-gamma aminobutyric acid + 2 H+ + NADPH  (cytosol)
   Genes: puuC

194. Gamma-glutamyl-gamma-aminobutyric acid hydrolase (GGGABAH), EC 3.5.1.94
   Gamma-glutamyl-gamma aminobutyric acid + H2O -> 4-Aminobutanoate + L-Glutamate  (cytosol)
   Genes: puuD

Genes: ghrB, kdsD, gutQ, amyA, malS, bglA, mhpA, atoD, atoA, lyxK, acs, murQ, nanA, idnO, malQ, rihC, frmA, nagA, feaB, puuC, nanE, aldB, alsK, rpiB, allC, nanK, alsE, uxaA, hcaE, hcaF, hcaC, hcaD, araA, rihB, rihA, ygeX, dgoK, kdgK, dgoA, paaF, dhaK, dhaL, dhaM, ptsH, ptsI, chbF, hcaB, mhpB, yiaK, deoC, nfsB, fumB, dkgB, dkgA, ulaG, fucK, ygbL, fucA, ybiV, frc, fruK, frlB, frlC, frlD, suhB, aphA, gpsA, fucI, puuA, nagB, maa, agp, garD, lgoD, dgoD, garL, gudX, gudD, wcaK, galK, galM, melA, gatD, puuD, puuB, gldA, uxaC, glcD, glcF, glcE, glpK, paaH, idnK, gntK, mak, mhpC, mhpE, hyi, ghrA, ulaD, sgbH, idnD, lacZ, bglX, aldA, fucO, rhaA, mtlD, dmlA, manA, uxuB, mngB, prpD, prpB, prpC, acnB, malZ, malP, scpB, scpA, uxuA, oxc, paaZ, paaG, paaJ, paaA, paaB, paaC, paaD, paaE, paaK, pflA, pflB, grcA, tdcE, mhpD, gph, yqaB, pgm, pfkA, cpsG, appA, tdcD, scpC, yhfW, deoB, srlD, pta, phnN, uxaB, ttdA, ttdB, tauD, rbsK, araB, treC, otsB, otsA, ulaF, sgbE, araD, treF, treA, kbaZ, kbaY, gatZ, gatY, glxR, garR, ushA, ulaE, galE, xylA, xylB, rhaB, galT, rhaD, allD